Cardiolipin Biosynthesis CL(14:0/15:0/16:0/25:0) (SMP0199371)

Organism: Homo sapiens
Category: Metabolite Pathway / Metabolic

Description:
Cardiolipin (CL) is an important component of the inner mitochondrial membrane where it constitutes about 20% of the total lipid composition. It is essential for the optimal function of numerous enzymes that are involved in mitochondrial energy metabolism (Wikipedia). Cardiolipin biosynthesis occurs mainly in the mitochondria, but there also exists an alternative synthesis route for CDP-diacylglycerol that takes place in the endoplasmic reticulum. This second route may supplement this pathway. All membrane-localized enzymes are coloured dark green in the image. First, dihydroxyacetone phosphate (or glycerone phosphate) from glycolysis is used by the cytosolic enzyme glycerol-3-phosphate dehydrogenase [NAD(+)] to synthesize sn-glycerol 3-phosphate. Second, the mitochondrial outer membrane enzyme glycerol-3-phosphate acyltransferase esterifies an acyl-group to the sn-1 position of sn-glycerol 3-phosphate to form 1-acyl-sn-glycerol 3-phosphate (lysophosphatidic acid or LPA). Third, the enzyme 1-acyl-sn-glycerol-3-phosphate acyltransferase converts LPA into phosphatidic acid (PA or 1,2-diacyl-sn-glycerol 3-phosphate) by esterifying an acyl-group to the sn-2 position of the glycerol backbone. PA is then transferred to the inner mitochondrial membrane to continue cardiolipin synthesis. Fourth, magnesium-dependent phosphatidate cytidylyltransferase catalyzes the conversion of PA into CDP-diacylglycerol. Fifth, CDP-diacylglycerol--glycerol-3-phosphate 3-phosphatidyltransferase synthesizes phosphatidylglycerophosphate (PGP). Sixth, phosphatidylglycerophosphatase and protein-tyrosine phosphatase dephosphorylates PGP to form phosphatidylglycerol (PG). Last, cardiolipin synthase catalyzes the synthesis of cardiolipin by transferring a phosphatidyl group from a second CDP-diacylglycerol to PG. It requires a divalent metal cation cofactor.

Reactions among these elements:
1. Dihydroxyacetone phosphate + NADH => Glycerol 3-phosphate + NAD; enzyme: Glycerol-3-phosphate dehydrogenase [NAD(+)], cytoplasmic (GPD1)
2. CDP-DG(14:0/15:0) + Glycerol 3-phosphate => PGP(14:0/15:0) + Cytidine monophosphate; enzyme: CDP-diacylglycerol--glycerol-3-phosphate 3-phosphatidyltransferase, mitochondrial
3. Tetradecanoyl-CoA  + Glycerol 3-phosphate => Coenzyme A + LysoPA(14:0/0:0); enzyme: Glycerol-3-phosphate acyltransferase (GPAM), glycerol-3-phosphate acyltransferase
4. LysoPA(14:0/0:0) + Pentadecanoyl-CoA => Coenzyme A + PA(14:0/15:0); enzyme: 1-Acyl-sn-glycerol-3-phosphate acyltransferase epsilon

Proteins:
Glycerol-3-phosphate dehydrogenase [NAD(+)], cytoplasmic (GPD1, P21695); 1-Acyl-sn-glycerol-3-phosphate acyltransferase epsilon (AGPAT5, Q9NUQ2); Phosphatidate cytidylyltransferase 2 (CDS2, O95674); CDP-diacylglycerol--glycerol-3-phosphate 3-phosphatidyltransferase, mitochondrial (PGS1, Q32NB8); Phosphatidylglycerophosphatase and protein-tyrosine phosphatase 1 (PTPMT1, Q8WUK0); Cardiolipin synthase (CRLS1, Q9UJA2); Glycerol-3-phosphate acyltransferase

Genes in the diagram:
GPAM

Metabolites:
CDP-DG(14:0/15:0); CDP-DG(16:0/25:0); CL(14:0/15:0/16:0/25:0); Coenzyme A; Cytidine monophosphate; Cytidine triphosphate; Dihydroxyacetone phosphate; Glycerol 3-phosphate; Hydrogen Ion; LysoPA(14:0/0:0); NAD; NADH; PA(14:0/15:0); Pentadecanoyl-CoA; PG(16:0/16:0); PGP(14:0/15:0); Phosphate; Pyrophosphate; Tetradecanoyl-CoA ; Water

References:
PMID 16678169, PMID 21173190, PMID 22409430, PMID 18238778, PMID 24549054, PMID 7772607, PMID 14702039, PMID 17974005